Transport reactions in Pan troglodytes (part 4 of 4)
Subsystem of Bekaert2010_chimpanzee_inferred_metabolic_network (BioModels MODEL1008120000), a genome-scale metabolic model of Pan troglodytes. It holds 239 reactions.

reaction | equation | compartment | EC | gene rule | PMID
ISO_487 | H2O_H2O [mitochondria] + dUTP_C9H11N2O14P3 [nucleus] + dUTP_C9H11N2O14P3 [mitochondria] + H2O_H2O [nucleus] → dUMP_C9H11N2O8P [nucleus] + H+_H [nucleus] + Diphosphate_HO7P2 [nucleus] + dUMP_C9H11N2O8P [mitochondria] + Diphosphate_HO7P2 [mitochondria] + H+_H [mitochondria] | several | 3.6.1.23 | - | -
ISO_810 | phosphatidylinositol-3,4,5-trisphosphate (Homo sapiens)_C9H13O18P4FULLRCO2FULLR2CO2 [cytosol] + phosphatidylinositol-3,4,5-trisphosphate (Homo sapiens)_C9H13O18P4FULLRCO2FULLR2CO2 [nucleus] + H2O_H2O [cytosol] + H2O_H2O [nucleus] → phosphatidylinositol 4,5-bisphosphate (Homo sapiens)_C9H14O15P3FULLRCO2FULLR2CO2 [nucleus] + Phosphate_HO4P [cytosol] + phosphatidylinositol 4,5-bisphosphate (Homo sapiens)_C9H14O15P3FULLRCO2FULLR2CO2 [cytosol] + Phosphate_HO4P [nucleus] | several | 3.1.3.67 | - | -
ISO_870 | phosphatidylinositol 4,5-bisphosphate (Homo sapiens)_C9H14O15P3FULLRCO2FULLR2CO2 [nucleus] + phosphatidylinositol (homo sapiens)_C9H16O9PFULLRCO2FULLR2CO2 [nucleus] + phosphatidylinositol 4,5-bisphosphate (Homo sapiens)_C9H14O15P3FULLRCO2FULLR2CO2 [cytosol] + phosphatidylinositol (homo sapiens)_C9H16O9PFULLRCO2FULLR2CO2 [cytosol] + 1-Phosphatidyl-1D-myo-inositol 4-phosphate (Homo sapiens)_C9H15O12P2FULLRCO2FULLR2CO2 [cytosol] + 1-Phosphatidyl-1D-myo-inositol 4-phosphate (Homo sapiens)_C9H15O12P2FULLRCO2FULLR2CO2 [nucleus] + 3 H2O_H2O [cytosol] + 3 H2O_H2O [nucleus] → 3 diacylglycerol (homo sapiens)_C3H6OFULLRCO2FULLR2CO2 [cytosol] + 1D-myo-Inositol 1-phosphate_C6H11O9P [cytosol] + 3 H+_H [nucleus] + 1D-myo-Inositol 1-phosphate_C6H11O9P [nucleus] + 1D-myo-Inositol 1,4-bisphosphate_C6H10O12P2 [nucleus] + 3 diacylglycerol (homo sapiens)_C3H6OFULLRCO2FULLR2CO2 [nucleus] + 1D-myo-Inositol 1,4,5-trisphosphate_C6H9O15P3 [nucleus] + 1D-myo-Inositol 1,4,5-trisphosphate_C6H9O15P3 [cytosol] + 1D-myo-Inositol 1,4-bisphosphate_C6H10O12P2 [cytosol] + 3 H+_H [cytosol] | several | 3.1.4.11, 3.1.4.3 | - | -
L-glutamate secretion via secretory vesicle (ATP driven) | ATP_C10H12N5O13P3 [cytosol] + L-Glutamate_C5H8NO4 [cytosol] + H2O_H2O [cytosol] → Phosphate_HO4P [cytosol] + ADP_C10H12N5O10P2 [cytosol] + L-Glutamate_C5H8NO4 [extraorganism] + H+_H [cytosol] | several | - | - | -
ISO_514 | GTP_C10H12N5O14P3 [cytosol] + H2O_H2O [cytosol] + H2O_H2O [nucleus] + GTP_C10H12N5O14P3 [nucleus] → Formate_CH1O2 [cytosol] + 2-Amino-4-hydroxy-6-(erythro-1,2,3-trihydroxypropyl)dihydropteridine triphosphate_C9H12N5O13P3 [nucleus] + H+_H [nucleus] + 2-Amino-4-hydroxy-6-(erythro-1,2,3-trihydroxypropyl)dihydropteridine triphosphate_C9H12N5O13P3 [cytosol] + Formate_CH1O2 [nucleus] + H+_H [cytosol] | several | 3.5.4.16 | - | -
ISO_652 | 2-Amino-4-hydroxy-6-(erythro-1,2,3-trihydroxypropyl)dihydropteridine triphosphate_C9H12N5O13P3 [nucleus] + 2-Amino-4-hydroxy-6-(erythro-1,2,3-trihydroxypropyl)dihydropteridine triphosphate_C9H12N5O13P3 [cytosol] → Inorganic triphosphate_HO10P3 [nucleus] + 6-Pyruvoyl-5,6,7,8-tetrahydropterin [cytosol] + Inorganic triphosphate_HO10P3 [cytosol] + 6-Pyruvoyl-5,6,7,8-tetrahydropterin [nucleus] | several | 4.2.3.12 | - | -
ISO_353 | cAMP_C10H11N5O6P [cytosol] + 3',5'-Cyclic GMP_C10H11N5O7P [GolgiApparatus] + 2 H2O_H2O [GolgiApparatus] + cAMP_C10H11N5O6P [GolgiApparatus] + 3',5'-Cyclic GMP_C10H11N5O7P [cytosol] + 2 H2O_H2O [cytosol] → GMP_C10H12N5O8P [cytosol] + AMP_C10H12N5O7P [GolgiApparatus] + 2 H+_H [GolgiApparatus] + GMP_C10H12N5O8P [GolgiApparatus] + AMP_C10H12N5O7P [cytosol] + 2 H+_H [cytosol] | several | 3.1.4.17 | - | -
ISO_603 | UDP-N-acetyl-D-galactosamine_C17H25N3O17P2 [GolgiApparatus] + protein-linked serine or threonine residue (O-glycosylation site)_XH [GolgiApparatus] + 2 H2O_H2O [cytosol] + (alpha-D-mannosyl)2-beta-D-mannosyl-N-acetylglucosamine_C26H45NO21 [cytosol] → UDP_C9H11N2O12P2 [GolgiApparatus] + H+_H [GolgiApparatus] + beta-1,4-mannose-N-acetylglucosamine_C14H25NO11 [cytosol] + 2 D-Mannose_C6H12O6 [cytosol] + Tn antigen_C8H14NO5X [GolgiApparatus] | several | 3.2.1.24, 2.4.1.41 | - | -
ISO_937 | 5 ATP_C10H12N5O13P3 [cytosol] + phosphatidylethanolamine (homo sapiens)_C5H12NO4PFULLRCO2FULLR2CO2 [cytosol] + phosphatidylethanolamine (homo sapiens)_C5H12NO4PFULLRCO2FULLR2CO2 [extraorganism] + 5 H2O_H2O [cytosol] + phosphatidylserine (homo sapiens)_C6H11NO6PFULLRCO2FULLR2CO2 [extraorganism] + Phosphatidylcholine (homo sapiens)_C8H18NO4PFULLRCO2FULLR2CO2 [mitochondria] + phosphatidylserine (homo sapiens)_C6H11NO6PFULLRCO2FULLR2CO2 [cytosol] → 5 Phosphate_HO4P [cytosol] + Phosphatidylcholine (homo sapiens)_C8H18NO4PFULLRCO2FULLR2CO2 [cytosol] + phosphatidylethanolamine (homo sapiens)_C5H12NO4PFULLRCO2FULLR2CO2 [mitochondria] + phosphatidylethanolamine (homo sapiens)_C5H12NO4PFULLRCO2FULLR2CO2 [cytosol] + 5 ADP_C10H12N5O10P2 [cytosol] + phosphatidylserine (homo sapiens)_C6H11NO6PFULLRCO2FULLR2CO2 [mitochondria] + 5 H+_H [cytosol] + phosphatidylserine (homo sapiens)_C6H11NO6PFULLRCO2FULLR2CO2 [cytosol] | several | - | - | -
ISO_270 | 4 ATP_C10H12N5O13P3 [cytosol] + phosphatidylethanolamine (homo sapiens)_C5H12NO4PFULLRCO2FULLR2CO2 [cytosol] + phosphatidylethanolamine (homo sapiens)_C5H12NO4PFULLRCO2FULLR2CO2 [extraorganism] + 4 H2O_H2O [cytosol] + phosphatidylserine (homo sapiens)_C6H11NO6PFULLRCO2FULLR2CO2 [extraorganism] + phosphatidylserine (homo sapiens)_C6H11NO6PFULLRCO2FULLR2CO2 [cytosol] → 4 Phosphate_HO4P [cytosol] + phosphatidylethanolamine (homo sapiens)_C5H12NO4PFULLRCO2FULLR2CO2 [mitochondria] + phosphatidylethanolamine (homo sapiens)_C5H12NO4PFULLRCO2FULLR2CO2 [cytosol] + 4 ADP_C10H12N5O10P2 [cytosol] + phosphatidylserine (homo sapiens)_C6H11NO6PFULLRCO2FULLR2CO2 [mitochondria] + 4 H+_H [cytosol] + phosphatidylserine (homo sapiens)_C6H11NO6PFULLRCO2FULLR2CO2 [cytosol] | several | - | - | -
ISO_526 | phosphatidylethanolamine (homo sapiens)_C5H12NO4PFULLRCO2FULLR2CO2 [mitochondria] + 3 S-Adenosyl-L-methionine_C15H23N6O5S [mitochondria] + phosphatidylethanolamine (homo sapiens)_C5H12NO4PFULLRCO2FULLR2CO2 [endoplasmicReticulum] + 3 S-Adenosyl-L-methionine_C15H23N6O5S [endoplasmicReticulum] → 3 S-Adenosyl-L-homocysteine_C14H20N6O5S [mitochondria] + 3 S-Adenosyl-L-homocysteine_C14H20N6O5S [endoplasmicReticulum] + Phosphatidylcholine (homo sapiens)_C8H18NO4PFULLRCO2FULLR2CO2 [mitochondria] + 3 H+_H [endoplasmicReticulum] + 3 H+_H [mitochondria] + Phosphatidylcholine (homo sapiens)_C8H18NO4PFULLRCO2FULLR2CO2 [endoplasmicReticulum] | several | 2.1.1.17 | - | -
S-Adenosyl-L-methionine reversible transport, mitochondrial | S-Adenosyl-L-homocysteine_C14H20N6O5S [mitochondria] + S-Adenosyl-L-methionine_C15H23N6O5S [cytosol] ⇌ S-Adenosyl-L-homocysteine_C14H20N6O5S [cytosol] + S-Adenosyl-L-methionine_C15H23N6O5S [mitochondria] | several | - | - | -
ISO_532 | chitin_C24H41N3O16 [cytosol] + 2 H2O_H2O [extraorganism] + 2 H2O_H2O [cytosol] + chitin_C24H41N3O16 [extraorganism] → 3 N-Acetyl-D-glucosamine_C8H15NO6 [cytosol] + 3 N-Acetyl-D-glucosamine_C8H15NO6 [extraorganism] | several | 3.2.1.14 | - | -
ISO_707 | 3',5'-Cyclic GMP_C10H11N5O7P [cytosol] + H2O_H2O [cytosol] + H2O_H2O [nucleus] + 3',5'-Cyclic GMP_C10H11N5O7P [nucleus] → GMP_C10H12N5O8P [cytosol] + H+_H [nucleus] + GMP_C10H12N5O8P [nucleus] + H+_H [cytosol] | several | 3.1.4.17 | - | -
ISO_371 | cAMP_C10H11N5O6P [cytosol] + 2 ATP_C10H12N5O13P3 [cytosol] + 3',5'-Cyclic GMP_C10H11N5O7P [cytosol] + 2 H2O_H2O [cytosol] → 2 Phosphate_HO4P [cytosol] + cAMP_C10H11N5O6P [extraorganism] + 2 ADP_C10H12N5O10P2 [cytosol] + 2 H+_H [cytosol] + 3',5'-Cyclic GMP_C10H11N5O7P [extraorganism] | several | - | - | -
ISO_345 | 2 (alpha-D-mannosyl)7-beta-D-mannosyl-diacetylchitobiosyl-L-asparagine, isoform B (protein)_C64H107N2O50X [GolgiApparatus] + (alpha-D-mannosyl)5-beta-D-mannosyl-diacetylchitobiosyl-L-asparagine (protein)_C52H87N2O40X [GolgiApparatus] + (alpha-D-mannosyl)5-beta-D-mannosyl-diacetylchitobiosyl-L-asparagine (protein)_C52H87N2O40X [GolgiApparatus] + (alpha-D-mannosyl)7-beta-D-mannosyl-diacetylchitobiosyl-L-asparagine, isoform C (protein)_C64H107N2O50X [GolgiApparatus] + 13 H2O_H2O [GolgiApparatus] + (alpha-D-mannosyl)6-beta-D-mannosyl-diacetylchitobiosyl-L-asparagine (protein)_C58H97N2O45X [GolgiApparatus] + (alpha-D-mannosyl)6-beta-D-mannosyl-diacetylchitobiosyl-L-asparagine (protein)_C58H97N2O45X [GolgiApparatus] + 2 Ferricytochrome c_C42H54FeN8O6S2 [mitochondria] + (alpha-D-mannosyl)7-beta-D-mannosyl-diacetylchitobiosyl-L-asparagine, isoform A (protein)_C64H107N2O50X [GolgiApparatus] + 2 (alpha-D-mannosyl)6-beta-D-mannosyl-diacetylchitobiosyl-L-asparagine (protein)_C58H97N2O45X [GolgiApparatus] + Sulfite_O3S [cytosol] + 2 (alpha-D-mannosyl)8-beta-D-mannosyl-diacetylchitobiosyl-L-asparagine (protein)_C70H117N2O55X [GolgiApparatus] + (alpha-D-mannosyl)5-beta-D-mannosyl-diacetylchitobiosyl-L-asparagine (protein)_C52H87N2O40X [GolgiApparatus] + H2O_H2O [cytosol] → 3 (alpha-D-mannosyl)4-beta-D-mannosyl-diacetylchitobiosyl-L-asparagine (protein)_C46H77N2O35X [GolgiApparatus] + 2 Ferrocytochrome C_C42H54FeN8O6S2 [mitochondria] + (alpha-D-mannosyl)5-beta-D-mannosyl-diacetylchitobiosyl-L-asparagine (protein)_C52H87N2O40X [GolgiApparatus] + (alpha-D-mannosyl)5-beta-D-mannosyl-diacetylchitobiosyl-L-asparagine (protein)_C52H87N2O40X [GolgiApparatus] + (alpha-D-mannosyl)7-beta-D-mannosyl-diacetylchitobiosyl-L-asparagine, isoform C (protein)_C64H107N2O50X [GolgiApparatus] + (alpha-D-mannosyl)6-beta-D-mannosyl-diacetylchitobiosyl-L-asparagine (protein)_C58H97N2O45X [GolgiApparatus] + 2 (alpha-D-mannosyl)6-beta-D-mannosyl-diacetylchitobiosyl-L-asparagine (protein)_C58H97N2O45X [GolgiApparatus] + Sulfate_O4S [cytosol] + (alpha-D-mannosyl)7-beta-D-mannosyl-diacetylchitobiosyl-L-asparagine, isoform A (protein)_C64H107N2O50X [GolgiApparatus] + (alpha-D-mannosyl)6-beta-D-mannosyl-diacetylchitobiosyl-L-asparagine (protein)_C58H97N2O45X [GolgiApparatus] + 13 D-Mannose_C6H12O6 [GolgiApparatus] + 2 (alpha-D-mannosyl)5-beta-D-mannosyl-diacetylchitobiosyl-L-asparagine (protein)_C52H87N2O40X [GolgiApparatus] + 2 H+_H [cytosol] | several | 1.8.3.1, 3.2.1.113 | - | -
ISO_252 | 5alpha-Dihydrotestosterone glucuronide_C25H38O8 [cytosol] + 5 ATP_C10H12N5O13P3 [cytosol] + Etiocholan-3alpha-ol-17-one 3-glucuronide_C25H38O8 [cytosol] + testosterone glucuronide_C25H36O8 [cytosol] + 16-Glucuronide-estriol [cytosol] + androsterone glucuronide_C25H38O8 [cytosol] + 5 H2O_H2O [cytosol] → 16-Glucuronide-estriol [extraorganism] + 5alpha-Dihydrotestosterone glucuronide_C25H38O8 [extraorganism] + Etiocholan-3alpha-ol-17-one 3-glucuronide_C25H38O8 [extraorganism] + 5 Phosphate_HO4P [cytosol] + testosterone glucuronide_C25H36O8 [extraorganism] + 5 ADP_C10H12N5O10P2 [cytosol] + androsterone glucuronide_C25H38O8 [extraorganism] + 5 H+_H [cytosol] | several | - | - | -
ISO_848 | glucocerebroside (homo sapiens)_C24H46NO7FULLRCO [cytosol] + H2O_H2O [lysosome] + H2O_H2O [cytosol] + glucocerebroside (homo sapiens)_C24H46NO7FULLRCO [lysosome] → ceramide (homo sapiens)_C18H36NO2FULLRCO [lysosome] + D-Glucose_C6H12O6 [lysosome] + ceramide (homo sapiens)_C18H36NO2FULLRCO [cytosol] + D-Glucose_C6H12O6 [cytosol] | several | 3.2.1.45 | - | -
ISO_361 | 2 glucocerebroside (homo sapiens)_C24H46NO7FULLRCO [cytosol] + 2 ceramide (homo sapiens)_C18H36NO2FULLRCO [cytosol] ⇌ ceramide (homo sapiens)_C18H36NO2FULLRCO [endoplasmicReticulum] + glucocerebroside (homo sapiens)_C24H46NO7FULLRCO [GolgiApparatus] + ceramide (homo sapiens)_C18H36NO2FULLRCO [GolgiApparatus] + glucocerebroside (homo sapiens)_C24H46NO7FULLRCO [endoplasmicReticulum] | several | - | - | -
ISO_294 | Prostaglandin H2_C20H31O5 [endoplasmicReticulum] + Prostaglandin H2_C20H31O5 [cytosol] ⇌ Prostaglandin D2_C20H31O5 [endoplasmicReticulum] + Prostaglandin D2_C20H31O5 [cytosol] | several | 5.3.99.2 | - | -
ISO_260 | L-Lactate_C3H5O3 [cytosol] → L-Lactate_C3H5O3 [mitochondria] | several | - | - | -
Urea transport via facilitate diffusion | Urea_CH4N2O [extraorganism] ⇌ Urea_CH4N2O [cytosol] | several | - | - | -
ISO_151 | 3alpha,7alpha,12alpha-Trihydroxy-5beta-cholestanoyl-CoA [peroxisome] + O2_O2 [endoplasmicReticulum] + O2_O2 [peroxisome] + 3alpha,7alpha-Dihydroxy-5beta-cholestanoyl-CoA [endoplasmicReticulum] + 3alpha,7alpha-Dihydroxy-5beta-cholestanoyl-CoA [peroxisome] + 3alpha,7alpha,12alpha-Trihydroxy-5beta-cholestanoyl-CoA [endoplasmicReticulum] → H2O_H2O [peroxisome] + 3alpha,7alpha-Dihydroxy-5beta-cholest-24-enoyl-CoA [endoplasmicReticulum] + 3alpha,7alpha-Dihydroxy-5beta-cholest-24-enoyl-CoA [peroxisome] + H2O_H2O [endoplasmicReticulum] + 3alpha,7alpha,12alpha-Trihydroxy-5beta-cholestanoyl-CoA(S) [peroxisome] + 3alpha,7alpha,12alpha-Trihydroxy-5beta-cholestanoyl-CoA(S) [endoplasmicReticulum] | several | 5.1.99.4 | - | -
ISO_623 | 4 Bicarbonate_CHO3 [cytosol] + Oxalate_C2O4 [extraorganism] + Sulfate_O4S [extraorganism] → Oxalate_C2O4 [cytosol] + Sulfate_O4S [cytosol] + 4 Bicarbonate_CHO3 [extraorganism] | several | - | - | -
ISO_631 | L-Thyroxine_C15H11I4NO4 [extraorganism] + Triiodothyronine_C15H12I3NO4 [extraorganism] ⇌ L-Thyroxine_C15H11I4NO4 [cytosol] + Triiodothyronine_C15H12I3NO4 [cytosol] | several | - | - | -
ISO_823 | Thiamin triphosphate_C12H16N4O10P3S [cytosol] + 3 hydroxide ion_HO [extraorganism] → Thiamin triphosphate_C12H16N4O10P3S [extraorganism] + 3 hydroxide ion_HO [cytosol] | several | - | - | -
ISO_564 | ATP_C10H12N5O13P3 [cytosol] + Glycerol_C3H8O3 [mitochondria] + ATP_C10H12N5O13P3 [mitochondria] + Glycerol_C3H8O3 [cytosol] → Glycerol 3-phosphate_C3H7O6P [mitochondria] + ADP_C10H12N5O10P2 [mitochondria] + ADP_C10H12N5O10P2 [cytosol] + Glycerol 3-phosphate_C3H7O6P [cytosol] + H+_H [cytosol] + H+_H [mitochondria] | several | 2.7.1.30 | - | -
ISO_430 | Glycerol 3-phosphate_C3H7O6P [mitochondria] + Glycerol 3-phosphate_C3H7O6P [cytosol] + R total Coenzyme A_CO2FULLRC21H31N7O15P3S [mitochondria] + R total Coenzyme A_CO2FULLRC21H31N7O15P3S [cytosol] → lysophosphatidic acid (homo sapiens)_C3H6O5PFULLRCO2 [cytosol] + Coenzyme A_C21H32N7O16P3S [cytosol] + Coenzyme A_C21H32N7O16P3S [mitochondria] + lysophosphatidic acid (homo sapiens)_C3H6O5PFULLRCO2 [mitochondria] | several | 2.3.1.15 | - | -
glycerol-3-phosphate dehydrogenase (FAD), mitochondrial | Glycerol 3-phosphate_C3H7O6P [cytosol] + Flavin adenine dinucleotide oxidized_C27H31N9O15P2 [mitochondria] → Flavin adenine dinucleotide reduced_C27H33N9O15P2 [mitochondria] + Dihydroxyacetone phosphate_C3H5O6P [cytosol] | several | 1.1.99.5 | - | -
ISO_401 | Dihydroxyacetone phosphate_C3H5O6P [cytosol] + R total Coenzyme A_CO2FULLRC21H31N7O15P3S [cytosol] + R total Coenzyme A_CO2FULLRC21H31N7O15P3S [peroxisome] + Dihydroxyacetone phosphate_C3H5O6P [peroxisome] → Coenzyme A_C21H32N7O16P3S [cytosol] + Coenzyme A_C21H32N7O16P3S [peroxisome] + acyl-dihydroxyacetone phosphate_C3H4O6PFULLRCO [cytosol] + acyl-dihydroxyacetone phosphate_C3H4O6PFULLRCO [peroxisome] | several | 2.3.1.42 | - | -
L-cysteine/glycine exchanger | L-Cysteine_C3H7NO2S [cytosol] + Glycine_C2H5NO2 [extraorganism] → Glycine_C2H5NO2 [cytosol] + L-Cysteine_C3H7NO2S [extraorganism] | several | - | - | -
gamma-glutamylcyclotransferase | 5-L-Glutamyl-L-alanine [extraorganism] → 5-Oxoproline [cytosol] + L-Alanine_C3H7NO2 [cytosol] | several | 2.3.2.4 | - | -
ISO_341 | CTP_C9H12N3O14P3 [nucleus] + N-Acetylneuraminate_C11H18NO9 [cytosol] + N-Acetylneuraminate_C11H18NO9 [nucleus] + CTP_C9H12N3O14P3 [cytosol] → CMP-N-acetylneuraminate_C20H29N4O16P [cytosol] + Diphosphate_HO7P2 [nucleus] + CMP-N-acetylneuraminate_C20H29N4O16P [nucleus] + Diphosphate_HO7P2 [cytosol] | several | 2.7.7.43 | - | -
CMP-Sia Golgi transport via CMP antiport | CMP-N-acetylneuraminate_C20H29N4O16P [cytosol] + CMP_C9H12N3O8P [GolgiApparatus] ⇌ CMP_C9H12N3O8P [cytosol] + CMP-N-acetylneuraminate_C20H29N4O16P [GolgiApparatus] | several | - | - | -
ISO_527 | phosphatidylinositol (homo sapiens)_C9H16O9PFULLRCO2FULLR2CO2 [cytosol] + 1-Phosphatidyl-1D-myo-inositol 4-phosphate (Homo sapiens)_C9H15O12P2FULLRCO2FULLR2CO2 [cytosol] + 1-Phosphatidyl-1D-myo-inositol 5-phosphate (Homo sapiens)_C9H15O12P2FULLRCO2FULLR2CO2 [cytosol] + phosphatidylinositol (homo sapiens)_C9H16O9PFULLRCO2FULLR2CO2 [endoplasmicReticulum] + 1-Phosphatidyl-1D-myo-inositol 5-phosphate (Homo sapiens)_C9H15O12P2FULLRCO2FULLR2CO2 [endoplasmicReticulum] + 3 ATP_C10H12N5O13P3 [cytosol] + 1-Phosphatidyl-1D-myo-inositol 4-phosphate (Homo sapiens)_C9H15O12P2FULLRCO2FULLR2CO2 [endoplasmicReticulum] + 3 ATP_C10H12N5O13P3 [endoplasmicReticulum] → phosphatidylinositol-3,4-bisphosphate (Homo sapiens)_C9H14O15P3FULLRCO2FULLR2CO2 [cytosol] + 3 ADP_C10H12N5O10P2 [cytosol] + phosphatidylinositol-3,5-bisphosphate (Homo sapiens)_C9H14O15P3FULLRCO2FULLR2CO2 [endoplasmicReticulum] + 3 ADP_C10H12N5O10P2 [endoplasmicReticulum] + 1-Phosphatidyl-1D-myo-inositol 3-phosphate (Homo sapiens)_C9H15O12P2FULLRCO2FULLR2CO2 [cytosol] + phosphatidylinositol-3,5-bisphosphate (Homo sapiens)_C9H14O15P3FULLRCO2FULLR2CO2 [cytosol] + phosphatidylinositol-3,4-bisphosphate (Homo sapiens)_C9H14O15P3FULLRCO2FULLR2CO2 [endoplasmicReticulum] + 1-Phosphatidyl-1D-myo-inositol 3-phosphate (Homo sapiens)_C9H15O12P2FULLRCO2FULLR2CO2 [endoplasmicReticulum] + 3 H+_H [endoplasmicReticulum] + 3 H+_H [cytosol] | several | 2.7.1.137 | - | -
dihydoorotic acid dehydrogenase (quinone10) | (S)-Dihydroorotate_C5H5N2O4 [cytosol] + Ubiquinone-10_C59H90O4 [mitochondria] → Ubiquinol-10_C59H92O4 [mitochondria] + Orotate_C5H3N2O4 [cytosol] | several | - | - | -
ISO_661 | Cob(II)alamin_C62H92CoN13O14P [cytosol] → Cob(II)alamin_C62H92CoN13O14P [mitochondria] | several | 2.5.1.17 | - | -
ISO_581 | Nicotinamide adenine dinucleotide phosphate_C21H25N7O17P3 [peroxisome] + Nicotinamide adenine dinucleotide phosphate_C21H25N7O17P3 [cytosol] + Isocitrate_C6H5O7 [peroxisome] + Isocitrate_C6H5O7 [cytosol] → 2-Oxoglutarate [cytosol] + CO2_CO2 [peroxisome] + 2-Oxoglutarate [peroxisome] + CO2_CO2 [cytosol] + Nicotinamide adenine dinucleotide phosphate - reduced_C21H26N7O17P3 [peroxisome] + Nicotinamide adenine dinucleotide phosphate - reduced_C21H26N7O17P3 [cytosol] | several | 1.1.1.42 | - | -
UDP-Glc Golgi transport via CMP antiport | UDPglucose_C15H22N2O17P2 [cytosol] + UMP_C9H11N2O9P [GolgiApparatus] ⇌ UMP_C9H11N2O9P [cytosol] + UDPglucose_C15H22N2O17P2 [GolgiApparatus] | several | - | - | -
ISO_502 | UDPglucose_C15H22N2O17P2 [cytosol] + UDP-N-acetyl-D-glucosamine_C17H25N3O17P2 [cytosol] + 2 UMP_C9H11N2O9P [GolgiApparatus] ⇌ 2 UMP_C9H11N2O9P [cytosol] + UDP-N-acetyl-D-glucosamine_C17H25N3O17P2 [GolgiApparatus] + UDPglucose_C15H22N2O17P2 [GolgiApparatus] | several | - | - | -
ISO_567 | 10-formyltetrahydrofolate-[Glu](7) [extraorganism] + 10-formyltetrahydrofolate-[Glu](6) [extraorganism] + ((N-acetyl-D-glucosaminyl)2-(alpha-D-mannosyl)2-beta-D-mannosyl-diacetylchitobiosyl)-L-asparagine (protein)_C50H83N4O35X [GolgiApparatus] + heptaglutamyl folate (DHF)_C49H55N13O24 [lysosome] + 10-formyltetrahydrofolate-[Glu](5) [extraorganism] + hexaglutamyl folate (THF)_C44H51N12O21 [extraorganism] + UDP-N-acetyl-D-glucosamine_C17H25N3O17P2 [GolgiApparatus] + pentaglutamyl folate (DHF)_C39H43N11O18 [extraorganism] + 10-formyltetrahydrofolate-[Glu](6) [lysosome] + pentaglutamyl folate (DHF)_C39H43N11O18 [lysosome] + pentaglutamyl folate (THF)_C39H45N11O18 [lysosome] + 18 H2O_H2O [extraorganism] + 10-formyltetrahydrofolate-[Glu](5) [lysosome] + haxglutamyl folate (DHF)_C44H49N12O21 [extraorganism] + 18 H2O_H2O [lysosome] + heptaglutamyl folate (THF)_C49H57N13O24 [lysosome] + haxglutamyl folate (DHF)_C44H49N12O21 [lysosome] + pentaglutamyl folate (THF)_C39H45N11O18 [extraorganism] + heptaglutamyl folate (THF)_C49H57N13O24 [extraorganism] + hexaglutamyl folate (THF)_C44H51N12O21 [lysosome] + 10-formyltetrahydrofolate-[Glu](7) [lysosome] + heptaglutamyl folate (DHF)_C49H55N13O24 [extraorganism] → 10-formyltetrahydrofolate-[Glu](6) [extraorganism] + 10-Formyltetrahydrofolate [lysosome] + 10-formyltetrahydrofolate-[Glu](5) [extraorganism] + 18 L-Glutamate_C5H8NO4 [lysosome] + hexaglutamyl folate (THF)_C44H51N12O21 [extraorganism] + UDP_C9H11N2O12P2 [GolgiApparatus] + N-Acetyl-beta-D-glucosaminyl-1,2-alpha-D-mannosyl-1,3-(N-acetyl-beta-D-glucosaminyl-1,2-alpha-D-mannosyl-1,6)-(N-acetyl-beta-D-glucosaminyl-1,4)-beta-D-mannosyl-1,4-N-acetyl-beta-D-glucosaminyl-R_C58H96N5O40X [GolgiApparatus] + H+_H [GolgiApparatus] + pentaglutamyl folate (DHF)_C39H43N11O18 [extraorganism] + 10-formyltetrahydrofolate-[Glu](6) [lysosome] + pentaglutamyl folate (DHF)_C39H43N11O18 [lysosome] + pentaglutamyl folate (THF)_C39H45N11O18 [lysosome] + 7,8-Dihydrofolate [extraorganism] + 10-formyltetrahydrofolate-[Glu](5) [lysosome] + haxglutamyl folate (DHF)_C44H49N12O21 [extraorganism] + haxglutamyl folate (DHF)_C44H49N12O21 [lysosome] + pentaglutamyl folate (THF)_C39H45N11O18 [extraorganism] + 5,6,7,8-Tetrahydrofolate [lysosome] + 18 L-Glutamate_C5H8NO4 [extraorganism] + hexaglutamyl folate (THF)_C44H51N12O21 [lysosome] + 5,6,7,8-Tetrahydrofolate [extraorganism] + 10-Formyltetrahydrofolate [extraorganism] + 7,8-Dihydrofolate [lysosome] | several | 2.4.1.144 | - | -
ISO_667 | Geranyl diphosphate_C10H17O7P2 [cytosol] + Farnesyl diphosphate_C15H25O7P2 [cytosol] + UDP-N-acetyl-D-glucosamine_C17H25N3O17P2 [GolgiApparatus] + Dimethylallyl diphosphate_C5H9O7P2 [cytosol] + ((N-acetyl-D-glucosaminyl)3-(alpha-D-mannosyl)2-beta-D-mannosyl-diacetylchitobiosyl)-L-asparagine (protein)_C58H96N5O40X [GolgiApparatus] + 3 Isopentenyl diphosphate_C5H9O7P2 [cytosol] → Geranyl diphosphate_C10H17O7P2 [cytosol] + Farnesyl diphosphate_C15H25O7P2 [cytosol] + UDP_C9H11N2O12P2 [GolgiApparatus] + ((N-acetyl-D-glucosaminyl)4-(alpha-D-mannosyl)2-beta-D-mannosyl-diacetylchitobiosyl)-L-asparagine (protein)_C66H109N6O45X [GolgiApparatus] + H+_H [GolgiApparatus] + Geranylgeranyl diphosphate_C20H33O7P2 [cytosol] + 3 Diphosphate_HO7P2 [cytosol] | several | 2.5.1.10, 2.4.1.155, 2.5.1.29, 2.5.1.1 | - | -
ISO_935 | UDPglucose_C15H22N2O17P2 [cytosol] + UDP-D-xylose_C14H20N2O16P2 [cytosol] + 2 UMP_C9H11N2O9P [GolgiApparatus] ⇌ UDP-D-xylose_C14H20N2O16P2 [GolgiApparatus] + 2 UMP_C9H11N2O9P [cytosol] + UDPglucose_C15H22N2O17P2 [GolgiApparatus] | several | - | - | -
ISO_240 | UDPgalactose_C15H22N2O17P2 [cytosol] + 2 UMP_C9H11N2O9P [GolgiApparatus] + UDP-N-acetyl-D-galactosamine_C17H25N3O17P2 [cytosol] ⇌ 2 UMP_C9H11N2O9P [cytosol] + UDP-N-acetyl-D-galactosamine_C17H25N3O17P2 [GolgiApparatus] + UDPgalactose_C15H22N2O17P2 [GolgiApparatus] | several | - | - | -
ISO_482 | UDPgalactose_C15H22N2O17P2 [cytosol] + galactosyl glucosyl ceramide_C30H56NO12FULLRCO [GolgiApparatus] + galactosyl glucosyl ceramide_C30H56NO12FULLRCO [cytosol] + UDPgalactose_C15H22N2O17P2 [GolgiApparatus] → trihexosyl ceramide (homo sapiens)_C36H66NO17FULLRCO [cytosol] + UDP_C9H11N2O12P2 [GolgiApparatus] + H+_H [GolgiApparatus] + trihexosyl ceramide (homo sapiens)_C36H66NO17FULLRCO [GolgiApparatus] + UDP_C9H11N2O12P2 [cytosol] + H+_H [cytosol] | several | - | - | -
ISO_397 | UMP_C9H11N2O9P [cytosol] + UMP_C9H11N2O9P [endoplasmicReticulum] + UDP-D-glucuronate_C15H19N2O18P2 [endoplasmicReticulum] + UDP-N-acetyl-D-galactosamine_C17H25N3O17P2 [cytosol] ⇌ UMP_C9H11N2O9P [cytosol] + UMP_C9H11N2O9P [endoplasmicReticulum] + UDP-N-acetyl-D-galactosamine_C17H25N3O17P2 [endoplasmicReticulum] + UDP-D-glucuronate_C15H19N2O18P2 [cytosol] | several | - | - | -
ISO_247 | hyaluronan biosynthesis, precursor 1_C14H20NO11 [extraorganism] + 2 UDP-N-acetyl-D-glucosamine_C17H25N3O17P2 [cytosol] + 2 UDP-D-glucuronate_C15H19N2O18P2 [cytosol] → hyaluronan biosynthesis, precursor 1_C14H20NO11 [extraorganism] + hyaluronan_C28H40N2O22 [extraorganism] + 4 UDP_C9H11N2O12P2 [cytosol] + 4 H+_H [cytosol] | several | 2.4.1.212 | - | -
_5-Methyltetrahydrofolate transport via receptor binding and protolysis | 5-Methyltetrahydrofolate [extraorganism] ⇌ 5-Methyltetrahydrofolate [cytosol] | several | - | - | -
ISO_827 | Thymidine_C10H14N2O5 [extraorganism] → Thymidine_C10H14N2O5 [cytosol] | several | - | - | -
heme transport | Protoheme_C34H30FeN4O4 [extraorganism] → Protoheme_C34H30FeN4O4 [cytosol] | several | - | - | -
ISO_248 | sphingomyelin (homo sapiens)_C23H48N2O5PFULLRCO [GolgiApparatus] + sphingomyelin (homo sapiens)_C23H48N2O5PFULLRCO [lysosome] + H2O_H2O [GolgiApparatus] + H2O_H2O [lysosome] → H+_H [GolgiApparatus] + H+_H [lysosome] + ceramide (homo sapiens)_C18H36NO2FULLRCO [lysosome] + Choline phosphate_C5H13NO4P [GolgiApparatus] + Choline phosphate_C5H13NO4P [lysosome] + ceramide (homo sapiens)_C18H36NO2FULLRCO [GolgiApparatus] | several | - | - | -
ISO_408 | Hydroxymethylglutaryl-CoA_C27H39N7O20P3S [mitochondria] + Hydroxymethylglutaryl-CoA_C27H39N7O20P3S [peroxisome] → Acetoacetate_C4H5O3 [mitochondria] + Acetyl-CoA_C23H34N7O17P3S [mitochondria] + Acetoacetate_C4H5O3 [peroxisome] + Acetyl-CoA_C23H34N7O17P3S [peroxisome] | several | 4.1.3.4 | - | -
ISO_356 | Thymidine_C10H14N2O5 [extraorganism] → Thymidine_C10H14N2O5 [cytosol] | several | - | - | -
ISO_7 | Nicotinamide adenine dinucleotide phosphate_C21H25N7O17P3 [extraorganism] + 2 H2O_H2O [extraorganism] + ADPribose_C15H21N5O14P2 [extraorganism] + Nicotinamide adenine dinucleotide_C21H26N7O14P2 [extraorganism] → ADPribose_C15H21N5O14P2 [cytosol] + 2 H+_H [extraorganism] + ADPribose_C15H21N5O14P2 [extraorganism] + 2 Nicotinamide_C6H6N2O [extraorganism] + ADPribose 2'-phosphate_C15H20N5O17P3 [extraorganism] | several | 3.2.2.5, 3.2.2.6 | - | -